Inorganic Ion Transport and Metabolism in an organism or community that the file does not name
Subsystem of JX_bin_19_pep (JianfengLiu1/Biohydrogen_GEMs_iMeta), a genome-scale metabolic model of an organism or community that the file does not name. It holds 7 reactions and 3 genes.
The model file names no subsystems; reactions are grouped by the subsystem or pathway that their identifiers have in BiGG, VMH, KEGG or MetaCyc, so a group may be only a fragment of its pathway.

reaction | equation | compartment | EC | gene rule | PMID
Calcium / sodium antiporter (1:1) | Calcium [cytosol] + Sodium [periplasm] ⇌ Calcium [periplasm] + Sodium [cytosol] | several | - | JX_bin_19_GM000139 | -
Dicitrate Fe(III) binding (spontaneous) | 2 Citrate + Iron (Fe3+) → Fe(III)dicitrate | extracellular space | - | none (spontaneous) | -
Hydrogen sulfide oxidation | Hydrogen sulfide + 2 O2 → 2 H+ + Sulfate | cytosol | - | none (spontaneous) | -
Ammonia reversible transport (periplasm) | Ammonium [periplasm] ⇌ Ammonium [cytosol] | several | - | none (spontaneous) | -
O2 transport via diffusion (periplasm) | O2 [periplasm] ⇌ O2 [cytosol] | several | - | none (spontaneous) | -
Potassium transport in via proton symport (periplasm) | H+ [periplasm] + Potassium [periplasm] → H+ [cytosol] + Potassium [cytosol] | several | - | JX_bin_19_GM000971 | -
Potassium transport out via proton antiport (periplasm) | H+ [periplasm] + Potassium [cytosol] → H+ [cytosol] + Potassium [periplasm] | several | - | JX_bin_19_GM000403 | -